762948.4 (emmamglass/ProbioticsAndWomensHealth): Amino sugar and nucleotide sugar metabolism
Organism: Rothia dentocariosa ATCC 17931
11 reactions and 9 genes.
The model file names no subsystems; reactions are grouped by the subsystem or pathway that their identifiers have in BiGG, VMH, KEGG or MetaCyc, so a group may be only a fragment of its pathway.
The model names genes by KEGG entries, such as raj:RA11412_1108. These are probably homologs, not this organism's own genes.

1. CTP:pseudaminate cytidylyltransferase, EC 2.7.7.81
   CTP + 5,7-Bis(acetylamino)-3,5,7,9-tetradeoxy-L-glycero-alpha-L-manno-2-nonulopyranosonic acid => CMP-5,7-diacetamido-3,5,7,9-tetradeoxy-L-glycero-alpha-L-manno-non-2-ulopyranosonate + PPi + H+  (cytosol)
   Genes: raj:RA11412_1108

2. Phosphoenolpyruvate:N-Acetyl-D-Mannosamine-6-Phosphate C-(1-Carboxyvinyl)Transferase (Phosphate-Hydrolysing, 2-Carboxy-2-Oxoethyl-Forming), EC 2.5.1.56, 2.5.1.57
   N-Acetylmannosamine 6-phosphate + H2O + Phosphoenolpyruvate => N-Acetylneuraminate 9-phosphate + Phosphate  (cytosol)
   Genes: dfl:DFE_1272

3. Protein-N(pai)-phosphohistidine:sugar N(pai)-phosphotransferase, EC 2.7.1.69
   N-Acetylmuramate + Protein N-pros-phosphohistidine <=> 2-acetamido-3-O-[(1R)-1-carboxylatoethyl]-2-deoxy-6-O-phosphonato-beta-D-glucopyranose + Protein histidine  (cytosol)
   Genes: rdn:HMPREF0733_10792

4. Udp-4-Deoxy-4-Formamido-L-Arabinose:Undecaprenyl-Phosphate 4-Deoxy-4-Formamido-L-Arabinosyltransferase, EC 2.4.2.-, 2.7.8.30
   UDP-L-Ara4FN + H+ + Undecaprenylphosphate <=> Undecaprenyl phosphate alpha-L-Ara4FN + UDP  (cytosol)
   Genes: lil:LA_1603

5. UDP-N-acetylmuramate:NADP+ oxidoreductase, EC 1.1.1.158, 1.3.1.98
   NADP + UDP-MurNAc <=> NADPH + H+ + UDP-N-acetylglucosamine enolpyruvate  (cytosol)
   Genes: rdn:HMPREF0733_10383

6. UDP-N-acetylmuramate:NADP+ oxidoreductase, EC 1.1.1.158, 1.3.1.98
   UDP-MurNAc + NAD <=> NADH + H+ + UDP-N-acetylglucosamine enolpyruvate  (cytosol)
   Genes: rdn:HMPREF0733_10383

7. Phosphoglucosamine Mutase, EC 5.4.2.10
   D-Glucosamine phosphate <=> D-Glucosamine1-phosphate  (cytosol)
   Genes: rdn:HMPREF0733_10268

8. Glucosamine-1-Phosphate N-Acetyltransferase, EC 2.3.1.157
   D-Glucosamine1-phosphate + Acetyl-CoA => CoA + H+ + N-Acetyl-D-glucosamine1-phosphate  (cytosol)
   Genes: rdn:HMPREF0733_11413

9. Udp-N-Acetylglucosamine Diphosphorylase, EC 2.7.7.23
   N-Acetyl-D-glucosamine1-phosphate + UTP <=> PPi + UDP-N-acetylglucosamine  (cytosol)
   Genes: rdn:HMPREF0733_11413

10. Phosphoenolpyruvate:Udp-N-Acetyl-D-Glucosamine 1-Carboxyvinyl-Transferase, EC 2.5.1.7
   Phosphoenolpyruvate + UDP-N-acetylglucosamine => UDP-N-acetylglucosamine enolpyruvate + Phosphate  (cytosol)
   Genes: rdn:HMPREF0733_12144

11. Udp-N-Acetylglucosamine Hydro-Lyase (Inverting; Udp-2-Acetamido-2,6-Dideoxy-Beta-L-Arabino-Hexos-4-Ulose-Forming), EC 4.2.1.115
   UDP-N-acetylglucosamine => UDP-2-acetamido-2,6-dideoxy-beta-L-arabino-4-hexulose + H2O  (cytosol)
   Genes: mib:UY43_C0001G0711